Arginine and proline metabolism - Serratia sp. NGAS9
KEGG pathway sern00330
Organism: Serratia sp. NGAS9 (Prokaryotes > Bacteria > Enterobacteria > Serratia)
The steps and any description are KEGG's general ones. This genome's genes are matched to them by orthology.
Only part of this genome's gene assignments is listed here.
Class: Metabolism > Amino acid metabolism

## Arginine succinyltransferase pathway, arginine => glutamate (module M00879, complete in this genome)
Step 1: L-Arginine => N2-Succinyl-L-arginine. Succinyl-CoA + L-Arginine <=> CoA + N2-Succinyl-L-arginine (R00832, EC 2.3.1.109). Catalysed by arginine N-succinyltransferase: astA (GUC32_14075).
Step 2: N2-Succinyl-L-arginine => N2-Succinyl-L-ornithine. N2-Succinyl-L-arginine + 2 H2O <=> N2-Succinyl-L-ornithine + CO2 + 2 Ammonia (R04189, EC 3.5.3.23). Catalysed by succinylarginine dihydrolase: astB (GUC32_14065).
Step 3: N2-Succinyl-L-ornithine => N-Succinyl-L-glutamate 5-semialdehyde. N2-Succinyl-L-ornithine + 2-Oxoglutarate <=> N-Succinyl-L-glutamate 5-semialdehyde + L-Glutamate (R04217, EC 2.6.1.81). Catalysed by succinylornithine aminotransferase: astC (GUC32_14080).
Step 4: N-Succinyl-L-glutamate 5-semialdehyde => N-Succinyl-L-glutamate. N-Succinyl-L-glutamate 5-semialdehyde + NAD+ + H2O <=> N-Succinyl-L-glutamate + NADH + H+ (R05049, EC 1.2.1.71). Catalysed by succinylglutamic semialdehyde dehydrogenase: astD (GUC32_14070).
Step 5: N-Succinyl-L-glutamate => L-Glutamate. N-Succinyl-L-glutamate + H2O <=> L-Glutamate + Succinate (R00411, EC 3.5.1.96). Catalysed by succinylglutamate desuccinylase: astE (GUC32_14060).

## Polyamine biosynthesis, arginine => agmatine => putrescine => spermidine (module M00133, complete in this genome)
Step 1: L-Arginine => Agmatine. L-Arginine <=> Agmatine + CO2 (R00566, EC 4.1.1.19). Catalysed by arginine decarboxylase: speA (GUC32_20445).
Step 2: Agmatine => Putrescine. Agmatine + H2O <=> Putrescine + Urea (R01157, EC 3.5.3.11). Catalysed by agmatinase: speB (GUC32_20440).
Step 3: New starting compound: S-Adenosyl-L-methionine => S-Adenosylmethioninamine. S-Adenosyl-L-methionine + H+ <=> S-Adenosylmethioninamine + CO2 (R00178, EC 4.1.1.50). Catalysed by S-adenosylmethionine decarboxylase: speD (GUC32_20590).
Step 4: S-Adenosylmethioninamine + Putrescine => Spermidine. S-Adenosylmethioninamine + Putrescine <=> 5'-Methylthioadenosine + Spermidine (R01920, EC 2.5.1.16). Catalysed by spermidine synthase: speE (GUC32_20585).

## GABA biosynthesis, prokaryotes, putrescine => GABA (module M00136, complete in this genome)
Step 1: Putrescine => gamma-L-Glutamylputrescine. Reaction R07414.
Step 2: gamma-L-Glutamylputrescine => gamma-Glutamyl-gamma-aminobutyraldehyde. gamma-L-Glutamylputrescine + H2O + Oxygen <=> gamma-Glutamyl-gamma-aminobutyraldehyde + Ammonia + Hydrogen peroxide (R07415, EC 1.4.3.-). Catalysed by gamma-glutamylputrescine oxidase: GUC32_02685.
Step 3: gamma-Glutamyl-gamma-aminobutyraldehyde => 4-(L-gamma-Glutamylamino)butanoate. Reaction R07417 or R07418.
Step 4: 4-(L-gamma-Glutamylamino)butanoate => 4-Aminobutanoate. 4-(L-gamma-Glutamylamino)butanoate + H2O <=> 4-Aminobutanoate + L-Glutamate (R07419, EC 3.5.1.94). Catalysed by gamma-glutamyl-gamma-aminobutyrate hydrolase: puuD (GUC32_10155).

## Proline biosynthesis, glutamate => proline (module M00015, complete in this genome)
Step 1: L-Glutamate => L-Glutamyl 5-phosphate. ATP + L-Glutamate <=> ADP + L-Glutamyl 5-phosphate (R00239, EC 2.7.2.11). Catalysed by glutamate 5-kinase: proB (GUC32_04235).
Step 2: L-Glutamyl 5-phosphate => L-Glutamate 5-semialdehyde. L-Glutamate 5-semialdehyde + Orthophosphate + NADP+ <=> L-Glutamyl 5-phosphate + NADPH + H+ (R03313, EC 1.2.1.41). Catalysed by glutamate-5-semialdehyde dehydrogenase: proA (GUC32_04240).
Step 3: L-Glutamate 5-semialdehyde <=> (S)-1-Pyrroline-5-carboxylate. L-Glutamate 5-semialdehyde <=> (S)-1-Pyrroline-5-carboxylate + H2O (R03314). Non-enzymatic.
Step 4: (S)-1-Pyrroline-5-carboxylate <=> L-Proline. Reaction R01251.

## Proline degradation, proline => glutamate (module M00970, complete in this genome)
Step 1: L-Proline => (S)-1-Pyrroline-5-carboxylate. L-Proline + Quinone <=> (S)-1-Pyrroline-5-carboxylate + Hydroquinone (R01253, EC 1.5.5.2). Catalysed by RHH-type transcriptional regulator, proline utilization regulon repressor / proline dehydrogenase / delta 1-pyrroline-5-carboxylate dehydrogenase: putA (GUC32_14380).
Step 2: (S)-1-Pyrroline-5-carboxylate <=> L-Glutamate 5-semialdehyde. L-Glutamate 5-semialdehyde <=> (S)-1-Pyrroline-5-carboxylate + H2O (R03314). Non-enzymatic.
Step 3: L-Glutamate 5-semialdehyde => L-Glutamate. L-Glutamate 5-semialdehyde + NADP+ + H2O <=> L-Glutamate + NADPH + H+ (R13148, EC 1.2.1.88). Catalysed by RHH-type transcriptional regulator, proline utilization regulon repressor / proline dehydrogenase / delta 1-pyrroline-5-carboxylate dehydrogenase: putA.

## Further reactions
L-Ornithine => Putrescine. L-Ornithine <=> Putrescine + CO2 (R00670, EC 4.1.1.17). Catalysed by ornithine decarboxylase: speF (GUC32_02185), speF (GUC32_20780).
Putrescine => N-Acetylputrescine. Acetyl-CoA + Putrescine <=> CoA + N-Acetylputrescine (R01154, EC 2.3.1.57). Catalysed by diamine N-acetyltransferase: speG (GUC32_18160).
Creatinine => N-Methylhydantoin. Creatinine + H2O <=> N-Methylhydantoin + Ammonia (R02922, EC 3.5.4.21). Catalysed by cytosine/creatinine deaminase: codA (GUC32_22735).
L-Glutamate 5-semialdehyde => L-Glutamate. L-Glutamate 5-semialdehyde + NAD+ + H2O <=> L-Glutamate + NADH + H+ (R00245, EC 1.2.1.88). Catalysed by RHH-type transcriptional regulator, proline utilization regulon repressor / proline dehydrogenase / delta 1-pyrroline-5-carboxylate dehydrogenase: putA.
(S)-1-Pyrroline-5-carboxylate => L-Glutamate. (S)-1-Pyrroline-5-carboxylate + NAD+ + 2 H2O <=> L-Glutamate + NADH + H+ (R00707, EC 1.2.1.88). Catalysed by RHH-type transcriptional regulator, proline utilization regulon repressor / proline dehydrogenase / delta 1-pyrroline-5-carboxylate dehydrogenase: putA.
L-4-Hydroxyglutamate semialdehyde => L-erythro-4-Hydroxyglutamate. L-erythro-4-Hydroxyglutamate + NADH + H+ <=> L-4-Hydroxyglutamate semialdehyde + NAD+ + H2O (R05051, EC 1.2.1.88). Catalysed by RHH-type transcriptional regulator, proline utilization regulon repressor / proline dehydrogenase / delta 1-pyrroline-5-carboxylate dehydrogenase: putA.
L-1-Pyrroline-3-hydroxy-5-carboxylate => L-erythro-4-Hydroxyglutamate. L-1-Pyrroline-3-hydroxy-5-carboxylate + NAD+ + 2 H2O <=> L-erythro-4-Hydroxyglutamate + NADH + H+ (R04444, EC 1.2.1.88). Catalysed by RHH-type transcriptional regulator, proline utilization regulon repressor / proline dehydrogenase / delta 1-pyrroline-5-carboxylate dehydrogenase: putA.
L-1-Pyrroline-3-hydroxy-5-carboxylate => L-erythro-4-Hydroxyglutamate. L-1-Pyrroline-3-hydroxy-5-carboxylate + NADP+ + 2 H2O <=> L-erythro-4-Hydroxyglutamate + NADPH + H+ (R04445, EC 1.2.1.88). Catalysed by RHH-type transcriptional regulator, proline utilization regulon repressor / proline dehydrogenase / delta 1-pyrroline-5-carboxylate dehydrogenase: putA.
Peptide => L-Proline. Peptide + H2O <=> L-Proline + Peptide (R00135, EC 3.4.11.5). Catalysed by proline iminopeptidase: pip (GUC32_09505).

## Modules complete in this genome
Polyamine biosynthesis, arginine => agmatine => putrescine => spermidine (M00133)
GABA biosynthesis, prokaryotes, putrescine => GABA (M00136)
Proline biosynthesis, glutamate => proline (M00015)
Arginine succinyltransferase pathway, arginine => glutamate (M00879)
Proline degradation, proline => glutamate (M00970)
